Quinone Biosynthesis in Saccharomyces cerevisiae S288C
Subsystem of iMM904_NADcorrected_1127_FTHFLm_YPEtoh (tlawrence3/Tasmanian-Devil), a genome-scale metabolic model of Saccharomyces cerevisiae S288C. It holds 17 reactions and 9 genes.

- 3 4 Hydroxyphenyl pyruvate + H + Nicotinamide adenine dinucleotide reduced => 3 4 Hydroxyphenyl lactate + NAD+ in the mitochondrion. 3 4 hydroxyphenyl lactate formation (EC 1.1.1.222, 1.1.1.237), no gene assigned.
- 3 4 Hydroxyphenyl lactate => trans 4 Hydroxycinnamate + H2O in the mitochondrion. 4 hydroxycinnamate formation (EC 4.2.1.-), no gene assigned.
- trans 4 Hydroxycinnamate + ATP + Coenzyme_A => AMP + p coumaroyl CoA + Diphosphate in the mitochondrion. p coumaroyl CoA formation (EC 6.2.1.12), no gene assigned.
- Coenzyme_A + p coumaroyl CoA + H2O + NAD+ => 4 hydroxybenoyl CoA + Acetyl_CoA + H + Nicotinamide adenine dinucleotide reduced in the mitochondrion. 4 hydroxybenzoyl CoA formation, no gene assigned.
- 4 hydroxybenoyl CoA + H2O => 4_Hydroxybenzoate + Coenzyme_A + H in the mitochondrion. 4 hydroxybenzoate formation (EC 3.1.2.23), no gene assigned.
- 4_Hydroxybenzoate + all trans Hexaprenyl diphosphate => 3 Hexaprenyl 4 hydroxybenzoate + Diphosphate in the mitochondrion. Hydroxybenzoate octaprenyltransferase mitochondrial (EC 2.5.1.39), encoded by COQ2.
- 3 Hexaprenyl 4 5 dihydroxybenzoate + S Adenosyl L methionine => 3 Hexaprenyl 4 hydroxy 5 methoxybenzoate + S Adenosyl L homocysteine + H in the mitochondrion. S adenosyl L methionine3 hexaprenyl 4 5 dihydroxylate O methyltransferase mitochondrial (EC 2.1.1.114), encoded by COQ3 and COQ4 and COQ5 and COQ6 and CAT5 and COQ8 and COQ9.
- 3 Hexaprenyl 4 hydroxy 5 methoxybenzoate => 2 Hexaprenyl 6 methoxyphenol + CO2 in the mitochondrion. 3 Hexaprenyl 4 hydroxy 5 methoxybenzoate decarboxylase mitochondrial (EC 4.1.1), no gene assigned.
- 2 Hexaprenyl 6 methoxyphenol + O2 => 2 Hexaprenyl 6 methoxy 1 4 benzoquinone + H2O in the mitochondrion. 2 Hexaprenyl 6 methoxyphenol monooxygenase mitochondrial, encoded by COQ3 and COQ4 and COQ5 and COQ6 and CAT5 and COQ8 and COQ9.
- 2 Hexaprenyl 6 methoxy 1 4 benzoquinone + S Adenosyl L methionine => 2 hexaprenyl 3 methyl 6 methoxy 1 4 benzoquinone + S Adenosyl L homocysteine + H in the mitochondrion. 2 hexaprenyl 6 methoxy 1 4 benzoquinone methyltransferase mitochondrial, encoded by COQ3 and COQ4 and COQ5 and COQ6 and CAT5 and COQ8 and COQ9.
- 2 hexaprenyl 3 methyl 6 methoxy 1 4 benzoquinone + 0.5 O2 => 2 hexaprenyl 3 methyl 5 hydroxy 6 methoxy 1 4 benzoquinone in the mitochondrion. 2 hexaprenyl 3 methyl 6 methoxy 1 4 benzoquinone monooxygenase mitochondrial, encoded by COQ3 and COQ4 and COQ5 and COQ6 and CAT5 and COQ8 and COQ9.
- 2 hexaprenyl 3 methyl 5 hydroxy 6 methoxy 1 4 benzoquinone + S Adenosyl L methionine => S Adenosyl L homocysteine + H + Ubiquinone_6 in the mitochondrion. 2 hexaprenyl 3 methyl 5 hydroxy 6 methoxy 1 4 benzoquinone methyltransferase mitochondrial, encoded by COQ3 and COQ4 and COQ5 and COQ6 and CAT5 and COQ8 and COQ9.
- 3 Hexaprenyl 4 hydroxybenzoate + 0.5 O2 => 3 Hexaprenyl 4 5 dihydroxybenzoate in the cytoplasm. 3 Hexaprenyl 4 5 dihydroxybenzoate hydroxylase mitochondrial, no gene assigned.
- chorismate => 4_Hydroxybenzoate + Pyruvate in the cytoplasm. Chorismate pyruvate lyase (EC 4.1.3.40), no gene assigned.
- Geranylgeranyl_diphosphate + Isopentenyl_diphosphate => all trans Pentaprenyl diphosphate + Diphosphate in the cytoplasm. geranylgeranyltranstransferase (EC 2.5.1.81), no gene assigned.
- Isopentenyl_diphosphate + all trans Pentaprenyl diphosphate => all trans Hexaprenyl diphosphate + Diphosphate in the mitochondrion. trans pentaprenyltranstransferase mitochondrial (EC 2.5.1.-), encoded by COQ1.
- 2 Amino 3 carboxymuconate semialdehyde => H2O + H + Quinolinate in the cytoplasm. Quinolinate Synthase Eukaryotic, no gene assigned.

Genes: COQ3, COQ4, COQ5, COQ6, CAT5, COQ8, COQ9, COQ2, COQ1